Alginate biosynthesis in an organism or community that the file does not name
Subsystem of RU47_model (JuanJ092/RU47-modelos), a genome-scale metabolic model of an organism or community that the file does not name. It holds 31 reactions and 11 genes.
The model file names no subsystems; reactions are grouped by the subsystem or pathway that their identifiers have in BiGG, VMH, KEGG or MetaCyc, so a group may be only a fragment of its pathway.

reaction | equation | compartment | EC | gene rule | PMID
GDPMANNDH: GDP mannose 6 dehydrogenase | GDP-D-mannose + H2O + 2 Nicotinamide adenine dinucleotide -> GDP D mannuronate + 3 H+ + 2 Nicotinamide adenine dinucleotide - reduced | cytosol | - | WP_057713389.1 | -
PALGSKT: Prealginate biosynthesis from KT2440 | 5 GDP D mannuronate [cytosol] + H2O [cytosol] -> 5 GDP [cytosol] + 5 H+ [periplasm] + Prealginate KT2440 beta 1 4 linked copolymers of beta D mannuronic acid 5 units [periplasm] | several | - | WP_057713387.1 and WP_057713388.1 and WP_090457583.1 and WP_090457586.1 | -
ALGAC1: O Acetylation of Alginate  2 units   acetyl coa dependent | Acetyl-CoA [cytosol] + Prealginate KT2440 beta 1 4 linked copolymers of beta D mannuronic acid 5 units [periplasm] -> Coenzyme A [cytosol] + Polymer 5 units of D mannuronate 1units acetylated [periplasm] | several | - | WP_057713379.1 and WP_057713380.1 and WP_090457588.1 | -
ALGE9: Alginate C5 mannuronate epimerase | Polymer 5 units of D mannuronate 1units acetylated <-> Alginate 1 units of acetylated D mannuronate and 4 units ofL guluronate | periplasm | - | WP_057713384.1 | -
ALGSex10: Alginate secretion  AlgE dependent | Alginate 1 units of acetylated D mannuronate and 4 units ofL guluronate [periplasm] -> Alginate 1 units of acetylated D mannuronate and 4 units ofL guluronate [extracellular space] | several | - | WP_090457585.1 | -
ALGAC2: O Acetylation of Alginate  2 units   acetyl coa dependent | 2 Acetyl-CoA [cytosol] + Prealginate KT2440 beta 1 4 linked copolymers of beta D mannuronic acid 5 units [periplasm] -> 2 Coenzyme A [cytosol] + Polymer 5 units of D mannuronate 2 units acetylated [periplasm] | several | - | WP_057713380.1 and WP_090457588.1 | -
ALGE8: Alginate C5 mannuronate epimerase | Polymer 5 units of D mannuronate 2 units acetylated <-> Alginate 2 units of acetylated D mannuronate and 3 units ofL guluronate | periplasm | - | WP_057713384.1 | -
ALGSex9: Alginate secretion  AlgE dependent | Alginate 2 units of acetylated D mannuronate and 3 units ofL guluronate [periplasm] -> Alginate 2 units of acetylated D mannuronate and 3 units ofL guluronate [extracellular space] | several | - | WP_090457585.1 | -
ALGAC3: O Acetylation of Alginate  3 units   acetyl coa dependent | 3 Acetyl-CoA [cytosol] + Prealginate KT2440 beta 1 4 linked copolymers of beta D mannuronic acid 5 units [periplasm] -> 3 Coenzyme A [cytosol] + Polymer 5 units of D mannuronate 3 units acetylated [periplasm] | several | - | WP_057713379.1 and WP_057713380.1 and WP_090457588.1 | -
ALGE7: Alginate C5 mannuronate epimerase | Polymer 5 units of D mannuronate 3 units acetylated <-> Alginate 3 units of acetylated D mannuronate and 2 units ofL guluronate | periplasm | - | WP_057713384.1 | -
ALGSex8: Alginate secretion  AlgE dependent | Alginate 3 units of acetylated D mannuronate and 2 units ofL guluronate [periplasm] -> Alginate 3 units of acetylated D mannuronate and 2 units ofL guluronate [extracellular space] | several | - | WP_090457585.1 | -
ALGAC4: O Acetylation of Alginate  4 units   acetyl coa dependent | 4 Acetyl-CoA [cytosol] + Prealginate KT2440 beta 1 4 linked copolymers of beta D mannuronic acid 5 units [periplasm] -> 4 Coenzyme A [cytosol] + Polymer 5 units of D mannuronate 4 units acetylated [periplasm] | several | - | WP_057713379.1 and WP_057713380.1 and WP_090457588.1 | -
ALGE6: Alginate C5 mannuronate epimerase | Polymer 5 units of D mannuronate 4 units acetylated <-> Alginate 4 units of acetylated D mannuronate and one unit ofL guluronate | periplasm | - | WP_057713384.1 | -
ALGSex7: Alginate secretion  AlgE dependent | Alginate 4 units of acetylated D mannuronate and one unit ofL guluronate [periplasm] -> Alginate 4 units of acetylated D mannuronate and one unit ofL guluronate [extracellular space] | several | - | WP_090457585.1 | -
ALGAC5: O Acetylation of Alginate  5 units   acetyl coa dependent | 5 Acetyl-CoA [cytosol] + Prealginate KT2440 beta 1 4 linked copolymers of beta D mannuronic acid 5 units [periplasm] -> Alginate 5 units of D mannuronate completelly acetylated [periplasm] + 5 Coenzyme A [cytosol] | several | - | WP_057713379.1 and WP_057713380.1 and WP_090457588.1 | -
ALGSex6: Alginate secretion  AlgE dependent | Alginate 5 units of D mannuronate completelly acetylated [periplasm] -> Alginate 5 units of D mannuronate completelly acetylated [extracellular space] | several | - | WP_090457585.1 | -
ALGE1: Alginate C5 mannuronate epimerase | Prealginate KT2440 beta 1 4 linked copolymers of beta D mannuronic acid 5 units <-> Beta 1 4 glycosidic 4 beta D mannuronic 1L guluronic acid | periplasm | - | WP_057713384.1 | -
ALGSex1: Alginate secretion  AlgE dependent | Beta 1 4 glycosidic 4 beta D mannuronic 1L guluronic acid [periplasm] -> Beta 1 4 glycosidic 4 beta D mannuronic 1L guluronic acid [extracellular space] | several | - | WP_090457585.1 | -
ALGE2: Alginate C5 mannuronate epimerase | Prealginate KT2440 beta 1 4 linked copolymers of beta D mannuronic acid 5 units <-> Beta 1 4 glycosidic 3 beta D mannuronic 2L guluronic acid | periplasm | - | WP_057713384.1 | -
ALGSex2: Alginate secretion  AlgE dependent | Beta 1 4 glycosidic 3 beta D mannuronic 2L guluronic acid [periplasm] -> Beta 1 4 glycosidic 3 beta D mannuronic 2L guluronic acid [extracellular space] | several | - | WP_090457585.1 | -
ALGE3: Alginate C5 mannuronate epimerase | Prealginate KT2440 beta 1 4 linked copolymers of beta D mannuronic acid 5 units <-> Beta 1 4 glycosidic 2 beta D mannuronic 3L guluronic acid | periplasm | - | WP_057713384.1 | -
ALGSex3: Alginate secretion  AlgE dependent | Beta 1 4 glycosidic 2 beta D mannuronic 3L guluronic acid [periplasm] -> Beta 1 4 glycosidic 2 beta D mannuronic 3L guluronic acid [extracellular space] | several | - | WP_090457585.1 | -
ALGE4: Alginate C5 mannuronate epimerase | Prealginate KT2440 beta 1 4 linked copolymers of beta D mannuronic acid 5 units <-> Beta 1 4 glycosidic 1 beta D mannuronic 4L guluronic acid | periplasm | - | WP_057713384.1 | -
ALGSex4: Alginate secretion  AlgE dependent | Beta 1 4 glycosidic 1 beta D mannuronic 4L guluronic acid [periplasm] -> Beta 1 4 glycosidic 1 beta D mannuronic 4L guluronic acid [extracellular space] | several | - | WP_090457585.1 | -
ALGE5: Alginate C5 mannuronate epimerase | Prealginate KT2440 beta 1 4 linked copolymers of beta D mannuronic acid 5 units <-> Prealginate KT2440 beta 1 4 linked copolymers of bL guluronic acid 5 units | periplasm | - | WP_057713384.1 | -
ALGSex5: Alginate secretion  AlgE dependent | Prealginate KT2440 beta 1 4 linked copolymers of bL guluronic acid 5 units [periplasm] -> Prealginate KT2440 beta 1 4 linked copolymers of bL guluronic acid 5 units [extracellular space] | several | - | WP_090457585.1 | -
ALGL: Alginate lyase | 4 H2O + Prealginate KT2440 beta 1 4 linked copolymers of beta D mannuronic acid 5 units -> 5 D Mannuronate | periplasm | - | WP_057713382.1 | -
ALGSex11: Alginate secretion  AlgE dependent | D Mannuronate [periplasm] -> D Mannuronate [extracellular space] | several | - | WP_090457585.1 | -
ALGL2: Alginate lyase | H2O + Prealginate KT2440 beta 1 4 linked copolymers of beta D mannuronic acid 5 units -> Dimmer of D mannuronate + Trimmer of D mannuronate | periplasm | - | WP_057713382.1 | -
ALGSex12: Alginate secretion  AlgE dependent | Dimmer of D mannuronate [periplasm] -> Dimmer of D mannuronate [extracellular space] | several | - | WP_090457585.1 | -
ALGSex13: Alginate secretion  AlgE dependent | Trimmer of D mannuronate [periplasm] -> Trimmer of D mannuronate [extracellular space] | several | - | WP_090457585.1 | -